KBase model GCF_001729525.1: Purine metabolism
Organism: Brevibacterium aurantiacum
59 reactions and 46 genes.
The model file names no subsystems; reactions are grouped by the subsystem or pathway that their identifiers have in BiGG, VMH, KEGG or MetaCyc, so a group may be only a fragment of its pathway.

- ATP + AMP + H+ <=> 2 ADP in the cytosol. ATP:AMP phosphotransferase (EC 2.7.4.3), encoded by BLSMQ_RS06185.
- H+ + 5'-Phosphoribosyl-4-carboxy-5-aminoimidazole => CO2 + AIR in the cytosol. 1-(5-Phospho-D-ribosyl)-5-amino-4-imidazolecarboxylate carboxy-lyase (EC 4.1.1.21), encoded by (BLSMQ_RS07400 and BLSMQ_RS07395) or BLSMQ_RS07395 or BLSMQ_RS07400.
- ATP + 5'-Phosphoribosylformylglycinamidine <=> ADP + Phosphate + H+ + AIR in the cytosol. 2-(Formamido)-N1-(5-phosphoribosyl)acetamidine cyclo-ligase (ADP-forming) (EC 6.3.3.1), encoded by BLSMQ_RS03395.
- H2O + dGMP => Phosphate + Deoxyguanosine in the cytosol. 2'-Deoxyguanosine 5'-monophosphate phosphohydrolase (EC 3.1.3.5), encoded by BLSMQ_RS14930.
- Phosphate + Deoxyguanosine <=> Guanine + deoxyribose-1-phosphate in the cytosol. Deoxyguanosine:orthophosphate ribosyltransferase (EC 2.4.2.1, 2.4.2.4), encoded by BLSMQ_RS14650.
- Phosphate + Guanosine <=> Guanine + Ribose 1-phosphate in the cytosol. guanosine:phosphate alpha-D-ribosyltransferase (EC 2.4.2.1, 2.4.2.15), encoded by BLSMQ_RS14650.
- PRPP + Guanine => PPi + H+ + GMP in the cytosol. GMP:diphosphate 5-phospho-alpha-D-ribosyltransferase (EC 2.4.2.22, 2.4.2.7, 2.4.2.8), encoded by BLSMQ_RS04935 or BLSMQ_RS08180.
- H2O + GMP => Phosphate + Guanosine in the cytosol. Guanosine 5'-monophosphate phosphohydrolase (EC 3.1.3.5), encoded by BLSMQ_RS14930.
- H2O + Guanosine <=> D-Ribose + Guanine in the cytosol. Guanosine ribohydrolase (EC 3.2.2.1, 3.2.2.8), encoded by BLSMQ_RS07895.
- H2O + Adenosine <=> D-Ribose + Adenine in the cytosol. Adenosine ribohydrolase (EC 3.2.2.1, 3.2.2.7, 3.2.2.8), encoded by BLSMQ_RS07895.
- H2O + Xanthosine <=> D-Ribose + XAN in the cytosol. Xanthosine ribohydrolase (EC 3.2.2.1, 3.2.2.8), encoded by BLSMQ_RS07895.
- H2O + Inosine <=> D-Ribose + HYXN in the cytosol. Inosine ribohydrolase (EC 3.2.2.1, 3.2.2.2, 3.2.2.8), encoded by BLSMQ_RS07895.
- PRPP + HYXN => PPi + H+ + IMP in the cytosol. IMP:diphosphate phospho-D-ribosyltransferase (EC 2.4.2.8), encoded by BLSMQ_RS04935.
- GTP + L-Aspartate + IMP => Phosphate + GDP + 2 H+ + Adenylosuccinate in the cytosol. IMP:L-aspartate ligase (GDP-forming) (EC 6.3.4.4), encoded by BLSMQ_RS03050.
- Adenylosuccinate <=> AMP + Fumarate in the cytosol. N6-(1,2-dicarboxyethyl)AMP AMP-lyase (fumarate-forming) (EC 4.3.2.2), encoded by BLSMQ_RS18380.
- SAICAR <=> H+ + Fumarate + AICAR in the cytosol. 1-(5'-Phosphoribosyl)-5-amino-4-(N-succinocarboxamide)-imidazole AMP-lyase (EC 4.3.2.2), encoded by BLSMQ_RS18380.
- 10-Formyltetrahydrofolate + AICAR <=> Tetrahydrofolate + FAICAR in the cytosol. 10-Formyltetrahydrofolate:5'-phosphoribosyl-5-amino-4-imidazolecarboxamide formyltransferase (EC 2.1.2.3), encoded by BLSMQ_RS06445.
- 10-Formyltetrahydrofolate + GAR <=> H+ + Tetrahydrofolate + N-Formyl-GAR in the cytosol. 10-Formyltetrahydrofolate:5'-phosphoribosylglycinamide formyltransferase (EC 2.1.2.2), encoded by BLSMQ_RS06440.
- H2O + ATP + L-Glutamine + N-Formyl-GAR => ADP + Phosphate + L-Glutamate + H+ + 5'-Phosphoribosylformylglycinamidine in the cytosol. 5'-Phosphoribosylformylglycinamide:L-glutamine amido-ligase (ADP-forming) (EC 6.3.5.3), encoded by BLSMQ_RS03245 and BLSMQ_RS03310 and BLSMQ_RS03315.
- H2O + IMP <=> FAICAR in the cytosol. IMP 1,2-hydrolase (decyclizing) (EC 2.1.2.3, 3.5.4.10), encoded by BLSMQ_RS06445.
- H2O + IMP => Phosphate + Inosine in the cytosol. Inosine 5'-monophosphate phosphohydrolase (EC 3.1.3.5, 3.1.3.99), encoded by BLSMQ_RS14930.
- Phosphate + Inosine <=> HYXN + Ribose 1-phosphate in the cytosol. inosine:phosphate alpha-D-ribosyltransferase (EC 2.4.2.1, 2.4.2.15), encoded by BLSMQ_RS14650.
- H2O + NAD + HYXN <=> NADH + H+ + XAN in the cytosol. hypoxanthine:NAD+ oxidoreductase (EC 1.17.1.4), encoded by BLSMQ_RS04050 or BLSMQ_RS04045 or BLSMQ_RS04045.
- H2O + NAD + XAN => NADH + H+ + Urate in the cytosol. xanthine:NAD+ oxidoreductase (EC 1.1.1.204, 1.17.1.4), encoded by BLSMQ_RS04045 and BLSMQ_RS04050.
- PRPP + XAN => PPi + H+ + XMP in the cytosol. XMP:pyrophosphate phosphoribosyltransferase (EC 2.4.2.22, 2.4.2.8), encoded by BLSMQ_RS04935 or BLSMQ_RS08180.
- H2O + XMP => Phosphate + Xanthosine in the cytosol. Xanthosine 5'-phosphate phosphohydrolase (EC 3.1.3.5), encoded by BLSMQ_RS14930.
- Phosphate + Xanthosine <=> XAN + Ribose 1-phosphate in the cytosol. Xanthosine:orthophosphate ribosyltransferase (EC 2.4.2.-, 2.4.2.1), encoded by BLSMQ_RS14650.
- Phosphate + Adenosine <=> Adenine + Ribose 1-phosphate in the cytosol. Adenosine:phosphate alpha-D-ribosyltransferase (EC 2.4.2.1), encoded by BLSMQ_RS14650.
- PRPP + Adenine => PPi + AMP + H+ in the cytosol. AMP:diphosphate phospho-D-ribosyltransferase (EC 2.4.2.7, 2.4.2.8), encoded by BLSMQ_RS13375.
- Phosphate + Deoxyadenosine <=> Adenine + deoxyribose-1-phosphate in the cytosol. Deoxyadenosine:orthophosphate ribosyltransferase (EC 2.4.2.1), encoded by BLSMQ_RS14650.
- Phosphate + Deoxyinosine <=> HYXN + deoxyribose-1-phosphate in the cytosol. Deoxyinosine:orthophosphate ribosyltransferase (EC 2.4.2.1, 2.4.2.4), encoded by BLSMQ_RS14650.
- H2O + NAD + IMP <=> NADH + H+ + XMP in the cytosol. IMP:NAD+ oxidoreductase (EC 1.1.1.205), encoded by BLSMQ_RS08560 and BLSMQ_RS15135.
- H2O + ATP + L-Glutamine + XMP => PPi + AMP + L-Glutamate + 3 H+ + GMP in the cytosol. Xanthosine-5'-phosphate:L-glutamine amido-ligase (AMP-forming) (EC 6.3.5.2), no gene assigned.
- ATP + H+ + GMP <=> ADP + GDP in the cytosol. ATP:GMP phosphotransferase (EC 2.7.4.8), encoded by BLSMQ_RS11045.
- H2O + H+ + Guanine => NH3 + XAN in the cytosol. Guanine aminohydrolase (EC 3.5.4.3), encoded by BLSMQ_RS04060.
- NADP + Ureidoglycolate <=> NADPH + H+ + Oxalurate in the cytosol. (S)-Ureidoglycolate:NADP+ oxidoreductase (EC 1.1.1.154), encoded by BLSMQ_RS00630.
- NAD + Ureidoglycolate <=> NADH + H+ + Oxalurate in the cytosol. (S)-Ureidoglycolate:NAD+ oxidoreductase (EC 1.1.1.154, 1.1.1.350), encoded by BLSMQ_RS00630.
- 5-Hydroxy-2-oxo-4-ureido-2,5-dihydro-1H-imidazole-5-carboxylate => CO2 + (R)-Allantoin in the cytosol. rxn04457, no gene assigned.
- H2O + L-Glutamine + PRPP => PPi + L-Glutamate + H+ + 5-Phosphoribosylamine in the cytosol. 5-phosphoribosylamine:diphosphate phospho-alpha-D-ribosyltransferase (glutamate-amidating) (EC 2.4.2.14), encoded by BLSMQ_RS03390.
- ATP + Glycine + 5-Phosphoribosylamine => ADP + Phosphate + H+ + GAR in the cytosol. 5-Phospho-D-ribosylamine:glycine ligase (ADP-forming) (EC 6.3.4.13), encoded by BLSMQ_RS03355.
- ATP + GDP <=> ADP + GTP in the cytosol. ATP:GDP phosphotransferase (EC 2.7.4.6), encoded by BLSMQ_RS08990.
- H2O + AMP => Phosphate + Adenosine in the cytosol. Adenosine 5'-monophosphate phosphohydrolase (EC 3.1.3.5), encoded by BLSMQ_RS14930.
- H2O + H+ + Adenosine => NH3 + Inosine in the cytosol. Adenosine aminohydrolase (EC 3.5.4.4), encoded by BLSMQ_RS14300.
- ATP + H+ + dGMP <=> ADP + dGDP in the cytosol. ATP:(d)GMP phosphotransferase (EC 2.7.4.12, 2.7.4.8), encoded by BLSMQ_RS11045.
- ATP + dGDP <=> ADP + dGTP in the cytosol. ATP:dGDP phosphotransferase (EC 2.7.4.6), encoded by BLSMQ_RS08990.
- ATP + IDP <=> ADP + ITP in the cytosol. ATP:IDP phosphotransferase (EC 2.7.4.6), encoded by BLSMQ_RS08990.
- H2O + ADPribose => AMP + 2 H+ + ribose-5-phosphate in the cytosol. ADPribose ribophosphohydrolase (EC 3.6.1.-, 3.6.1.13, 3.6.1.21), encoded by BLSMQ_RS05095 and BLSMQ_RS12060 and BLSMQ_RS00925.
- ADP + trdrd => H2O + dADP + trdox in the cytosol. 2'-Deoxyadenosine 5'-diphosphate:oxidized-thioredoxin 2'-oxidoreductase (EC 1.17.4.1), encoded by BLSMQ_RS05520 and BLSMQ_RS14410 and BLSMQ_RS05510 and BLSMQ_RS05515 and BLSMQ_RS14420 and BLSMQ_RS14415.
- ATP + H+ + dAMP <=> ADP + dADP in the cytosol. ATP:dAMP phosphotransferase (EC 2.7.4.11, 2.7.4.3), encoded by BLSMQ_RS06185.
- ATP + dADP <=> ADP + dATP in the cytosol. ATP:dADP phosphotransferase (EC 2.7.4.6), encoded by BLSMQ_RS08990.
- ATP + Sulfate <=> PPi + APS in the cytosol. ATP:sulfate adenylyltransferase (EC 2.7.7.4), encoded by BLSMQ_RS05865 or BLSMQ_RS05870.
- ATP + GTP <=> AMP + 2 H+ + Guanosine 5'-triphosphate,3'-diphosphate in the cytosol. ATP:GTP 3'-diphosphotransferase (EC 2.7.6.5), encoded by BLSMQ_RS11200 or (BLSMQ_RS03880 and BLSMQ_RS17885 and BLSMQ_RS05365).
- ATP => PPi + H+ + cAMP in the cytosol. ATP diphosphate-lyase (cyclizing; 3',5'-cyclic-AMP-forming) (EC 4.6.1.1), encoded by (BLSMQ_RS00240 and BLSMQ_RS07360) or (BLSMQ_RS07360 and BLSMQ_RS00240).
- H2O + 2',3'-Cyclic AMP => H+ + 3'-AMP in the cytosol. 2',3'-Cyclic AMP 3'-nucleotidohydrolase (EC 3.1.4.16), encoded by BLSMQ_RS08130.
- H2O + 2',3'-Cyclic GMP => H+ + Gp in the cytosol. 2',3'-Cyclic GMP 3'-nucleotidohydrolase (EC 3.1.4.16), encoded by BLSMQ_RS08130.
- H2O + dAMP => Phosphate + Deoxyadenosine in the cytosol. 2'-Deoxyadenosine 5'-monophosphate phosphohydrolase (EC 3.1.3.5), encoded by BLSMQ_RS14930.
- H2O + H+ + Deoxyadenosine => NH3 + Deoxyinosine in the cytosol. Deoxyadenosine aminohydrolase (EC 3.5.4.4), encoded by BLSMQ_RS14300.
- GDP + trdrd => H2O + dGDP + trdox in the cytosol. 2'-Deoxyguanosine 5'-diphosphate:oxidized-thioredoxin 2'-oxidoreductase (EC 1.17.4.1), encoded by BLSMQ_RS05520 and BLSMQ_RS14410 and BLSMQ_RS05510 and BLSMQ_RS05515 and BLSMQ_RS14420 and BLSMQ_RS14415.
- ATP + L-Aspartate + 5'-Phosphoribosyl-4-carboxy-5-aminoimidazole => ADP + Phosphate + H+ + SAICAR in the cytosol. 1-(5-Phosphoribosyl)-5-amino-4-carboxyimidazole:L-aspartate ligase (ADP-forming) (EC 6.3.2.6), no gene assigned.

Genes: BLSMQ_RS04935, BLSMQ_RS14650, BLSMQ_RS18380, BLSMQ_RS04050, BLSMQ_RS04045, BLSMQ_RS06185, BLSMQ_RS14930, BLSMQ_RS07400, BLSMQ_RS07395, BLSMQ_RS00630, BLSMQ_RS07895, BLSMQ_RS13375, BLSMQ_RS03390, BLSMQ_RS08990, BLSMQ_RS03050, BLSMQ_RS11045, BLSMQ_RS08180, BLSMQ_RS06445, BLSMQ_RS05095, BLSMQ_RS12060, BLSMQ_RS00925, BLSMQ_RS03355, BLSMQ_RS05520, BLSMQ_RS14410, BLSMQ_RS05510, BLSMQ_RS05515, BLSMQ_RS14420, BLSMQ_RS14415, BLSMQ_RS05865, BLSMQ_RS05870, BLSMQ_RS11200, BLSMQ_RS03880, BLSMQ_RS17885, BLSMQ_RS05365, BLSMQ_RS00240, BLSMQ_RS07360, BLSMQ_RS03395, BLSMQ_RS08130, BLSMQ_RS08560, BLSMQ_RS15135, BLSMQ_RS03245, BLSMQ_RS03310, BLSMQ_RS03315, BLSMQ_RS04060, BLSMQ_RS06440, BLSMQ_RS14300